One subsystem of SRR9220057.asm1 (Gibbons-Lab/2021_microbiome_course_data), a genome-scale metabolic model of an organism or community that the file does not name: 3 reactions and 4 genes.
The model file names no subsystems; reactions are grouped by the subsystem or pathway that their identifiers have in BiGG, VMH, KEGG or MetaCyc, so a group may be only a fragment of its pathway.

reaction | equation | compartment | EC | gene rule | PMID
Amidase | Acetamide + H2O → Acetate + Ammonium | cytosol | 3.5.1.4 | k141_2306_4 | -
Choline dehydrogenase | Choline + Nicotinamide adenine dinucleotide → Betaine aldehyde + H+ + Nicotinamide adenine dinucleotide - reduced | cytosol | 1.1.1.1 | k141_1714_1 or k141_2734_11 or k141_876_15 | -
NH4OH dissociation | H+ + Ammonium hydroxide ⇌ H2O + Ammonium | cytosol | - | - | -

Genes: k141_2306_4, k141_1714_1, k141_2734_11, k141_876_15

Subsystem: Other Amino Acid Metabolism